One subsystem of 267671.5 (emmamglass/PATHGENN), a genome-scale metabolic model of Leptospira interrogans serovar Copenhageni str. Fiocruz L1-130: 4 reactions and 3 genes.
The model file names no subsystems; reactions are grouped by the subsystem or pathway that their identifiers have in BiGG, VMH, KEGG or MetaCyc, so a group may be only a fragment of its pathway.
The model names genes by KEGG entries, such as lst:LSS_15791. These are probably homologs, not this organism's own genes.

1. 5alpha-cholest-7-en-3beta-ol, NAD(P)H:oxygen 5-oxidoreductase, EC 1.14.21.6
   NADP + Episterol <=> NADPH + 5-Dehydroepisterol + H+  (cytosol)
   Genes: lst:LSS_15791 or hch:HCH_01597 or labr:CHH27_17525

2. R07491, EC 1.14.21.6, 1.3.3.-
   Episterol <=> 2 H+ + 5-Dehydroepisterol  (cytosol)
   Genes: lst:LSS_15791 or hch:HCH_01597 or labr:CHH27_17525

3. rxn07317, EC 1.14.21.6
   delta7-Avenasterol <=> 5-Dehydroavenasterol + 2 H+  (cytosol)
   Genes: lst:LSS_15791 or hch:HCH_01597 or labr:CHH27_17525

4. Delta7-Sterol-C5(6)-Desaturase, EC 1.14.21.6
   Lathosterol + NADPH + O2 + H+ => Provitamin D3 + 2 H2O + NADP  (cytosol)
   Genes: lst:LSS_15791 or hch:HCH_01597 or labr:CHH27_17525

Subsystem: Steroid biosynthesis